Geraniol degradation in Escherichia coli KTE95
Subsystem of AGORA2 Escherichia coli KTE95, a genome-scale metabolic model of Escherichia coli KTE95, version 2.01. It holds 4 reactions and 9 genes.

- Geranyl diphosphate + Water <-> (3R)-Linalool + Diphosphate in the cytosol. geranyl-diphosphate diphosphate-lyase [(3R)-linalool-forming], encoded by WP_000424181.1 or WGY_RS17935.
- Water + Nicotinamide adenine dinucleotide + trans-Citral <-> Geranic acid + 2 proton + Nicotinamide adenine dinucleotide - reduced in the cytosol. geranial:NAD+ oxidoreductase, encoded by WP_001289165.1 or WGY_RS05200 or WP_000799946.1.
- 3-Hydroxy-5-methylhex-4-enoyl-CoA + Nicotinamide adenine dinucleotide <-> 5-Methyl-3-oxo-4-hexenoyl-CoA + proton + Nicotinamide adenine dinucleotide - reduced in the cytosol. 3-hydroxy-5-methylhex-4-enoyl-CoA:NAD+ oxidoreductase, encoded by WGY_RS02950 or WGY_RS10895.
- 3-Hydroxy-3-(4-methylpent-3-en-1-yl)glutaryl-CoA <-> 7-Methyl-3-oxo-6-octenoyl-CoA + Acetate in the cytosol. 3-hydroxy-3-(4-methylpent-3-en-1-yl)glutaryl-CoA acetate-lyase, encoded by WGY_RS06130 or WP_000224714.1.